Path2Models BMID000000142107: Methane metabolism
Organism: Mycobacterium tuberculosis KZN 605
28 reactions and 40 genes.
The model assigns no subsystems; reactions are grouped by the KEGG pathway of their KEGG reaction, so a group may be only a fragment of its pathway. Arrows are two-way because the pipeline did not curate directions.

reaction | equation | compartment | EC | gene rule | PMID
MNXR2184_i: D-fructose-1,6-bisphosphate D-glyceraldehyde-3-phosphate-lyase (glycerone-phosphate-forming) | D-fructofuranose 1,6-bisphosphate(4-) <-> D-glyceraldehyde 3-phosphate + glycerone phosphate | intracellular | 4.1.2.13 | TBXG_000365 | -
MNXR39694_i: ATP:D-fructose-6-phosphate 1-phosphotransferase | H(+) + D-fructofuranose 1,6-bisphosphate(4-) + ADP <-> ATP + beta-D-fructofuranose 6-phosphate(2-) | intracellular | 2.7.1.11 | TBXG_000950 or TBXG_001937 or TBXG_002865 | -
MNXR39683_i: D-Fructose-1,6-bisphosphate 1-phosphohydrolase | H2O + D-fructofuranose 1,6-bisphosphate(4-) <-> beta-D-fructofuranose 6-phosphate(2-) + phosphate | intracellular | 3.1.3.11 | TBXG_002865 or TBXG_000950 or TBXG_001937 | -
MNXR3464_i: (S)-malate:NAD+ oxidoreductase | H(+) + NADH(2-) + oxaloacetate <-> NAD(+) + (S)-malate | intracellular | 1.1.1.299, 1.1.1.37, 1.1.1.38 | TBXG_002721 | -
MNXR4184_i: 3-Phospho-D-glycerate:NAD+ 2-oxidoreductase | H(+) + NADH(2-) + 3-phospho-hydroxypyruvate <-> 3-phospho-D-glycerate + NAD(+) | intracellular | 1.1.1.95 | TBXG_000735 or TBXG_000964 | -
MNXR4195_i: 2-Phospho-D-glycerate 2,3-phosphomutase | 3-phospho-D-glycerate <-> 2-phospho-D-glycerate | intracellular | 5.4.2.1, 5.4.2.4 | TBXG_000490 or TBXG_001541 or TBXG_001734 or TBXG_003240 or TBXG_003854 | -
MNXR1898_i: 2-phospho-D-glycerate hydro-lyase (phosphoenolpyruvate-forming) | H2O + phosphoenolpyruvate <-> 2-phospho-D-glycerate | intracellular | 4.2.1.11 | TBXG_002944 | -
MNXR2062_i: S-(hydroxymethyl)glutathione dehydrogenase | H(+) + NADH(2-) + S-formylglutathionate(1-) <-> S-(hydroxymethyl)glutathione(1-) + NAD(+) | intracellular | 1.-.-.-, 1.1.1.284 | TBXG_000769 or TBXG_000873 | -
MNXR640_i: methanol:NAD+ oxidoreductase | H(+) + NADH(2-) + formaldehyde <-> methanol + NAD(+) | intracellular | 1.1.1.244 | TBXG_002065 | -
MNXR10335_i: Methanol:oxygen oxidereductase | hydrogen peroxide + formaldehyde <-> methanol + dioxygen | intracellular | 1.1.3.13 | TBXG_002065 | -
MNXR14745_i: methanol:ferricytochrome-c oxidoreductase | 2 H(+) + 2 ferrocytochrome c + formaldehyde <-> methanol + 2 ferricytochrome c | intracellular | 1.1.2.7 | TBXG_002065 | -
MNXR32268_i: 3-Phosphoserine:2-oxoglutarate aminotransferase | 2-oxoglutarate + O-phospho-L-serine <-> 3-phospho-hydroxypyruvate + L-glutamate | intracellular | 2.6.1.52 | TBXG_003085 | -
MNXR55556_i: L-glutamate:coenzyme F420-0 ligase (GDP-forming) | H(+) + F420-0(2-) + GTP + L-glutamate <-> H(+) + coenzyme F420-1(3-) + GDP(2-) + phosphate | intracellular | 6.3.2.31 | TBXG_003290 | -
MNXR55557_i: L-glutamate:coenzyme F420-1 ligase (GDP-forming) | H(+) + coenzyme F420-1(3-) + GTP + L-glutamate <-> H(+) + GDP(2-) + coenzyme gamma-F420-2(4-) + phosphate | intracellular | 6.3.2.34 | TBXG_003290 | -
MNXR4486_i: O-phospho-L-serine phosphohydrolase | H2O + O-phospho-L-serine <-> L-serine + phosphate | intracellular | 3.1.3.2, 3.1.3.26, 3.1.3.3, 3.1.3.8 | TBXG_000917 | -
MNXR2619_i: 5,10-Methylenetetrahydrofolate:glycine hydroxymethyltransferase | (6R)-5,10-methylenetetrahydrofolate + H2O + glycine <-> L-serine + (6S)-5,6,7,8-tetrahydrofolate | intracellular | 2.1.2.1 | TBXG_000070 or TBXG_002871 or TBXG_001752 | -
MNXR18595_i: 5,10-methylenetetrahydromethanopterin:glycine hydroxymethyltransferase | H2O + glycine + 5,10-methylenetetrahydromethanopterin(3-) <-> L-serine + 5,6,7,8-tetrahydromethanopterin(3-) | intracellular | 2.1.2.-, 2.1.2.1 | TBXG_000070 or TBXG_002871 | -
MNXR18594_i: carbon monoxide dehydrogenase/acetyl-CoA synthase (CODH/ACS) | H(+) + acetyl-CoA(4-) + 5,6,7,8-tetrahydromethanopterin(3-) <-> CoA + 5-methyl-5,6,7,8-tetrahydromethanopterin + carbon monoxide(1+) | intracellular | 1.2.7.4, 1.2.99.2, 2.1.1.245, 2.3.1.-, 2.3.1.169 | TBXG_000375 or TBXG_000376 or TBXG_000377 | -
MNXR8397_i: carbon-monoxide,water:ferredoxin oxidoreductase | CO(2) + reduced ferredoxin <-> oxidized ferredoxin + H2O + carbon monoxide(1+) | intracellular | 1.2.7.4 | TBXG_000375 or TBXG_000376 or TBXG_000377 | -
MNXR56605_i: pyruvate:ferredoxin 2-oxidoreductase (CoA-acetylating) | H(+) + CO(2) + reduced ferredoxin + acetyl-CoA(4-) <-> CoA + oxidized ferredoxin + pyruvate | intracellular | 1.2.7.-, 1.2.7.1 | TBXG_000462 or TBXG_000803 or TBXG_001461 or TBXG_001462 or TBXG_001463 or TBXG_001721 or TBXG_003126 or TBXG_003331 | -
MNXR4414_i: ATP:pyruvate,water phosphotransferase | H2O + pyruvate + ATP <-> 2 H(+) + AMP + phosphoenolpyruvate + phosphate | intracellular | 2.7.9.2 | TBXG_002359 | -
MNXR4381_i: phosphate:oxaloacetate carboxy-lyase (adding phosphate;phosphoenolpyruvate-forming) | H(+) + oxaloacetate + phosphate <-> CO(2) + H2O + phosphoenolpyruvate | intracellular | 4.1.1.31 | TBXG_000213 | -
MNXR5465_i: L-Serine:glyoxylate aminotransferase | L-serine + glyoxylate <-> glycine + 3-hydroxypyruvate | intracellular | 2.6.1.45 | TBXG_000070 or TBXG_002871 | -
MNXR4502_i: acetyl-CoA:phosphate acetyltransferase | CoA + acetyl phosphate(2-) <-> acetyl-CoA(4-) + phosphate | intracellular | 2.3.1.8 | TBXG_000407 | -
MNXR453_i: Acetate:CoA ligase (AMP-forming) | diphosphate(3-) + AMP + acetyl-CoA(4-) <-> CoA + acetate + ATP | intracellular | 6.2.1.1 | TBXG_003680 | -
MNXR390_i: ATP:acetate phosphotransferase | acetyl phosphate(2-) + ADP <-> acetate + ATP | intracellular | 2.7.2.1, 2.7.2.15 | TBXG_000408 | -
MNXR3262_i: (2S)-lactyl-2-diphospho-5'-guanosine:7,8-didemethyl-8-hydroxy-5-deazariboflavin lactylphosphotransferase | H(+) + GMP(3-) + F420-0(2-) <-> 7,8-didemethyl-8-hydroxy-5-deazariboflavin + L-lactyl-2-diphospho-5'-guanosine | intracellular | 2.7.8.28 | TBXG_003289 | -
MNXR3325_i: GTP:2-phospho-L-lactate guanylyltransferase | H(+) + (2S)-2-phospholactate + GTP <-> diphosphate(3-) + L-lactyl-2-diphospho-5'-guanosine | intracellular | 2.7.7.68 | TBXG_000977 | -

Genes: TBXG_000365, TBXG_002944, TBXG_000490, TBXG_001541, TBXG_001734, TBXG_003240, TBXG_003854, TBXG_000950, TBXG_001937, TBXG_002865, TBXG_003680, TBXG_002721, TBXG_000735, TBXG_000964, TBXG_003085, TBXG_000917, TBXG_000070, TBXG_002871, TBXG_001752, TBXG_000407, TBXG_000408, TBXG_000375, TBXG_000376, TBXG_000377, TBXG_000769, TBXG_000873, TBXG_003289, TBXG_000977, TBXG_003290, TBXG_002065, TBXG_000462, TBXG_000803, TBXG_001461, TBXG_001462, TBXG_001463, TBXG_001721, TBXG_003126, TBXG_003331, TBXG_000213, TBXG_002359